A KEGG organism pathway
Organism: Salmonella enterica subsp. enterica serovar Enteritidis OLF-SE1-1019-1 (Prokaryotes > Bacteria > Enterobacteria > Salmonella)
The steps and any description are KEGG's general ones. This genome's genes are matched to them by orthology.

Reaction sequence 1
Step 1: D-Glucose 1-phosphate => dTDP-glucose. dTTP + D-Glucose 1-phosphate <=> Diphosphate + dTDP-glucose (R02328, EC 2.7.7.24). Catalysed by glucose-1-phosphate thymidylyltransferase: IY59_10865.
Step 2: dTDP-glucose => dTDP-4-oxo-6-deoxy-D-glucose. dTDP-glucose <=> dTDP-4-oxo-6-deoxy-D-glucose + H2O (R06513, EC 4.2.1.46). Catalysed by dTDP-glucose 4,6-dehydratase: IY59_10875, IY59_19705.
Step 3: dTDP-4-oxo-6-deoxy-D-glucose <=> dTDP-4-dehydro-beta-L-rhamnose (R06514, EC 5.1.3.13). Catalysed by dTDP-4-dehydrorhamnose 3,5-epimerase: IY59_10860.
Step 4: dTDP-4-dehydro-beta-L-rhamnose => dTDP-L-rhamnose. dTDP-L-rhamnose + NADP+ <=> dTDP-4-dehydro-beta-L-rhamnose + NADPH + H+ (R02777, EC 1.1.1.133). Catalysed by dTDP-4-dehydrorhamnose reductase: IY59_10870.

The pathway described above: Polyketide sugar unit biosynthesis - Salmonella enterica subsp. enterica serovar Enteritidis OLF-SE1-1019-1
KEGG pathway senl00523
Class: Metabolism > Metabolism of terpenoids and polyketides

Modules complete in this genome
- dTDP-L-Rha biosynthesis, Glc-1P => dTDP-L-Rha (M00793)
